Oleispira_sp_MAG_04_testmultiplegenomes (TheMEMOLab/SalmonMicrobialGenomeAtlas_SMGA): adenosylcobalamin biosynthesis II (aerobic)
Organism: an organism or community that the file does not name
3 reactions and 4 genes.
The model file names no subsystems; reactions are grouped by the subsystem or pathway that their identifiers have in BiGG, VMH, KEGG or MetaCyc, so a group may be only a fragment of its pathway.

1. S adenosyl L methionine uroporphyrinogen III C methyltransferase (R_rxn05005), EC 2.1.1.107
   S-Adenosyl-L-methionine + Uroporphyrinogen III <=> H+ + S-Adenosyl-L-homocysteine + pre1  (cytosol)
   Genes: Oleispira_sp._MAG_04__testmultiplegenomes.RAST.CDS.3519 or Oleispira_sp._MAG_04__testmultiplegenomes.RAST.CDS.3263

2. S adenosyl L methionine precorrin 1 C methyltransferase (R_rxn05006), EC 2.1.1.107
   S-Adenosyl-L-methionine + pre1 <=> S-Adenosyl-L-homocysteine + Dihydrosirohydrochlorin  (cytosol)
   Genes: Oleispira_sp._MAG_04__testmultiplegenomes.RAST.CDS.3519 or Oleispira_sp._MAG_04__testmultiplegenomes.RAST.CDS.3263

3. R_rxn41287, EC 1.13.11.79
   O2 + Reduced FMN <=> H+ + D-Erythrose 4-phosphate + 5,6-Dimethylbenzimidazole + dialurate  (cytosol)
   Genes: (Oleispira_sp._MAG_04__testmultiplegenomes.RAST.CDS.1894 or Oleispira_sp._MAG_04__testmultiplegenomes.RAST.CDS.165) or (Oleispira_sp._MAG_04__testmultiplegenomes.RAST.CDS.165 or Oleispira_sp._MAG_04__testmultiplegenomes.RAST.CDS.1894)